Ruminococcus flavefaciens_17 (mohammadrezazargar/cowmunity1.0): Glycerophospholipid metabolism
Organism: Ruminococcus flavefaciens 17
6 reactions and 6 genes.
The model file names no subsystems; reactions are grouped by the subsystem or pathway that their identifiers have in BiGG, VMH, KEGG or MetaCyc, so a group may be only a fragment of its pathway.

- Aminoethanol => NH3 + Acetaldehyde in the cytosol_0. ethanolamine ammonia-lyase (acetaldehyde-forming) (EC 4.3.1.7), encoded by fig|1030842.4.peg.2042.
- NAD + Glycerol-3-phosphate <=> NADH + H+ + Glycerone-phosphate in the cytosol_0. sn-Glycerol-3-phosphate:NAD+ 2-oxidoreductase (EC 1.1.1.8, 1.1.1.94), encoded by fig|1030842.4.peg.808 or fig|1030842.4.peg.808.
- NADP + Glycerol-3-phosphate <=> NADPH + H+ + Glycerone-phosphate in the cytosol_0. sn-Glycerol-3-phosphate:NADP+ 2-oxidoreductase (EC 1.1.1.94), encoded by fig|1030842.4.peg.808 or fig|1030842.4.peg.808.
- Glycerone-phosphate + Acyl-CoA <=> CoA + Acylglycerone phosphate in the cytosol_0. Acyl-CoA:glycerone-phosphate O-acyltransferase (EC 2.3.1.42), encoded by fig|1030842.4.peg.69.
- CTP + Glycerol-3-phosphate <=> PPi + CDPglycerol in the cytosol_0. CTP:sn-glycerol-3-phosphate cytidylyltransferase (EC 2.7.7.39), encoded by fig|1030842.4.peg.1454 or fig|1030842.4.peg.412.
- CTP + Phosphoethanolamine <=> PPi + CDPethanolamine in the cytosol_0. CTP:ethanolamine-phosphate cytidylyltransferase (EC 2.7.7.14), encoded by fig|1030842.4.peg.134.

Genes: fig|1030842.4.peg.2042, fig|1030842.4.peg.808, fig|1030842.4.peg.1454, fig|1030842.4.peg.412, fig|1030842.4.peg.134, fig|1030842.4.peg.69